One subsystem of GCA_000742135.1 (dienerlab/2026_strain_course), a genome-scale metabolic model of an organism or community that the file does not name: 49 reactions and 1 gene.

1. Phosphatidylethanolamine 1-acylhydrolase, EC 3.1.1.32
   H2O + Phosphatidylethanolamine ⇌ H+ + Carboxylic acid + L-1-Lysophosphatidylethanolamine  (cytosol)
   Genes: KN046818_1_4798
   KEGG R02054; MetaNetX MNXR107291

2. Phosphatidylcholine 2-acylhydrolase, EC 3.1.1.4
   H2O + Lecithin ⇌ H+ + Carboxylic acid + 2-Lysolecithin  (cytosol)
   Genes: KN046818_1_4798
   KEGG R01313, R01315; MetaNetX MNXR106918

3. Phosphatidylcholine 1-acylhydrolase, EC 3.1.1.32
   H2O + Lecithin ⇌ H+ + Carboxylic acid + 3-Lysolecithin  (cytosol)
   Genes: KN046818_1_4798
   KEGG R01314, R01316; MetaNetX MNXR106919

4. Plasmenylethanolamine 2-acylhydrolase, EC 3.1.1.4
   H2O + Plasmenylethanolamine ⇌ H+ + Carboxylic acid + 1-Alkenylglycerophosphoethanolamine  (cytosol)
   Genes: KN046818_1_4798
   KEGG R07379; MetaNetX MNXR111036

5. Plasmanylcholine 2-acylhydrolase, EC 3.1.1.4
   H2O + 1-Radyl-2-acyl-sn-glycero-3-phosphocholine ⇌ H+ + Carboxylic acid + 1-Alkyl-sn-glycero-3-phosphocholine  (cytosol)
   Genes: KN046818_1_4798
   MetaNetX MNXR111044

6. Plasmenylcholine 2-acylhydrolase, EC 3.1.1.4
   H2O + Plasmenylcholine ⇌ H+ + Carboxylic acid + 1-Alkenylglycerophosphocholine  (cytosol)
   Genes: KN046818_1_4798
   KEGG R03107; MetaNetX MNXR107951

7. Plasmenylcholine 2-acylhydrolase, EC 3.1.1.4
   H2O + Plasmenylcholine ⇌ H+ + Alkanate + 1-Alkenylglycerophosphocholine  (cytosol)
   Genes: KN046818_1_4798
   KEGG R03107; MetaNetX MNXR107951

8. Phosphatidylcholine 1-acylhydrolase, EC 3.1.1.32
   3-Lysolecithin + Fatty acid → H2O + Lecithin  (cytosol)
   Genes: KN046818_1_4798

9. Phospholipase A1 (phosphatidate, n-C12:0) (periplasm), EC 3.1.1.32
   H2O + 1,2-didodecanoyl-sn-glycerol 3-phosphate → H+ + ddca + 2-dodecanoyl-sn-glycerol 3-phosphate  (cytosol)
   Genes: KN046818_1_4798

10. Phospholipase A1 (phosphatidate, n-C14:0) (periplasm), EC 3.1.1.32
   H2O + 1,2-ditetradecanoyl-sn-glycerol 3-phosphate → H+ + Myristic acid + 2-tetradecanoyl-sn-glycerol 3-phosphate  (cytosol)
   Genes: KN046818_1_4798

11. Phospholipase A1 (phosphatidate, n-C14:1) (periplasm), EC 3.1.1.32
   H2O + 1,2-ditetradec-7-enoyl-sn-glycerol 3-phosphate → H+ + tetradecenoate + 2-tetradec-7-enoyl-sn-glycerol 3-phosphate  (cytosol)
   Genes: KN046818_1_4798

12. Phospholipase A1 (phosphatidate, n-C16:0) (periplasm), EC 3.1.1.32
   H2O + 1,2-dihexadecanoyl-sn-glycerol 3-phosphate → H+ + Palmitate + 2-hexadecanoyl-sn-glycerol 3-phosphate  (cytosol)
   Genes: KN046818_1_4798

13. Phospholipase A1 (phosphatidate, n-C16:1) (periplasm), EC 3.1.1.32
   H2O + 1,2-dihexadec-9-enoyl-sn-glycerol 3-phosphate → H+ + hexadecenoate + 2-hexadec-9-enoyl-sn-glycerol 3-phosphate  (cytosol)
   Genes: KN046818_1_4798

14. Phospholipase A1 (phosphatidate, n-C18:0) (periplasm), EC 3.1.1.32
   H2O + 1,2-dioctadecanoyl-sn-glycerol 3-phosphate → H+ + ocdca + 2-octadecanoyl-sn-glycerol 3-phosphate  (cytosol)
   Genes: KN046818_1_4798

15. Phospholipase A1 (phosphatidate, n-C18:1) (periplasm), EC 3.1.1.32
   H2O + 1,2-dioctadec-11-enoyl-sn-glycerol 3-phosphate → H+ + octadecenoate + 2-octadec-11-enoyl-sn-glycerol 3-phosphate  (cytosol)
   Genes: KN046818_1_4798

16. Phospholipase A1 (phosphatidylethanolamine, n-C12:0) (periplasm), EC 3.1.1.32
   H2O + phosphatidylethanolamine didodecanoyl → H+ + ddca + 2-Acyl-sn-glycero-3-phosphoethanolamine dodecanoyl  (cytosol)
   Genes: KN046818_1_4798

17. Phospholipase A1 (phosphatidylethanolamine, n-C14:0) (periplasm), EC 3.1.1.32
   H2O + phosphatidylethanolamine ditetradecanoyl → H+ + Myristic acid + 2-Acyl-sn-glycero-3-phosphoethanolamine tetradecanoyl  (cytosol)
   Genes: KN046818_1_4798

18. Phospholipase A1 (phosphatidylethanolamine, n-C14:1) (periplasm), EC 3.1.1.32
   H2O + phosphatidylethanolamine ditetradec-7-enoyl → H+ + tetradecenoate + 2-Acyl-sn-glycero-3-phosphoethanolamine tetradec-7-enoyl  (cytosol)
   Genes: KN046818_1_4798

19. Phospholipase A1 (phosphatidylethanolamine, n-C16:0) (periplasm), EC 3.1.1.32
   H2O + phosphatidylethanolamine dihexadecanoyl → H+ + Palmitate + 2-Acyl-sn-glycero-3-phosphoethanolamine (n-C16:0)  (cytosol)
   Genes: KN046818_1_4798

20. Phospholipase A1 (phosphatidylethanolamine, n-C16:1) (periplasm), EC 3.1.1.32
   H2O + phosphatidylethanolamine dihexadec-9enoyl → H+ + hexadecenoate + 2-Acyl-sn-glycero-3-phosphoethanolamine hexadec-9-enoyl  (cytosol)
   Genes: KN046818_1_4798

21. Phospholipase A1 (phosphatidylethanolamine, n-C18:0) (periplasm), EC 3.1.1.32
   H2O + phosphatidylethanolamine dioctadecanoyl → H+ + ocdca + 2-Acyl-sn-glycero-3-phosphoethanolamine (n-C18:0)  (cytosol)
   Genes: KN046818_1_4798

22. Phospholipase A1 (phosphatidylethanolamine, n-C18:1) (periplasm), EC 3.1.1.32
   H2O + phosphatidylethanolamine dioctadec-11-enoyl → H+ + octadecenoate + 2-Acyl-sn-glycero-3-phosphoethanolamine octadec-11-enoyl  (cytosol)
   Genes: KN046818_1_4798

23. Phospholipase A1 (phosphatidylglycerol, n-C12:0) (periplasm), EC 3.1.1.32
   H2O + Phosphatidylglycerol didodecanoyl → H+ + ddca + 2-Acyl-sn-glycero-3-phosphoglycerol dodecanoyl  (cytosol)
   Genes: KN046818_1_4798

24. Phospholipase A1 (phosphatidylglycerol, n-C14:0) (periplasm), EC 3.1.1.32
   H2O + Phosphatidylglycerol ditetradecanoyl → H+ + Myristic acid + 2-Acyl-sn-glycero-3-phosphoglycerol tetradecanoyl  (cytosol)
   Genes: KN046818_1_4798

25. Phospholipase A1 (phosphatidylglycerol, n-C14:1) (periplasm), EC 3.1.1.32
   H2O + Phosphatidylglycerol ditetradec-7-enoyl → H+ + tetradecenoate + 2-Acyl-sn-glycero-3-phosphoglycerol tetradec-7-enoyl  (cytosol)
   Genes: KN046818_1_4798

26. Phospholipase A1 (phosphatidylglycerol, n-C16:0) (periplasm), EC 3.1.1.32
   H2O + Phosphatidylglycerol dihexadecanoyl → H+ + Palmitate + 2-Acyl-sn-glycero-3-phosphoglycerol hexadecanoyl  (cytosol)
   Genes: KN046818_1_4798

27. Phospholipase A1 (phosphatidylglycerol, n-C16:1) (periplasm), EC 3.1.1.32
   H2O + Phosphatidylglycerol dihexadec-9-enoyl → H+ + hexadecenoate + 2-Acyl-sn-glycero-3-phosphoglycerol hexadec-9-enoyl  (cytosol)
   Genes: KN046818_1_4798

28. Phospholipase A1 (phosphatidylglycerol, n-C18:0) (periplasm), EC 3.1.1.32
   H2O + Phosphatidylglycerol dioctadecanoyl → H+ + ocdca + 2-Acyl-sn-glycero-3-phosphoglycerol octadecanoyl  (cytosol)
   Genes: KN046818_1_4798

29. Phospholipase A1 (phosphatidylglycerol, n-C18:1) (periplasm), EC 3.1.1.32
   H2O + Phosphatidylglycerol dioctadec-11-enoyl → H+ + octadecenoate + 2-Acyl-sn-glycero-3-phosphoglycerol octadec-11-enoyl  (cytosol)
   Genes: KN046818_1_4798

30. Phospholipase A2 (phosphatidate, n-C12:0) (periplasm), EC 3.1.1.4
   H2O + 1,2-didodecanoyl-sn-glycerol 3-phosphate → 2 H+ + ddca + 1-dodecanoyl-sn-glycerol 3-phosphate  (cytosol)
   Genes: KN046818_1_4798

31. Phospholipase A2 (phosphatidate, n-C14:0) (periplasm), EC 3.1.1.4
   H2O + 1,2-ditetradecanoyl-sn-glycerol 3-phosphate → 2 H+ + Myristic acid + 1-tetradecanoyl-sn-glycerol 3-phosphate  (cytosol)
   Genes: KN046818_1_4798

32. Phospholipase A2 (phosphatidate, n-C14:1) (periplasm), EC 3.1.1.4
   H2O + 1,2-ditetradec-7-enoyl-sn-glycerol 3-phosphate → H+ + 1-tetradec-7-enoyl-sn-glycerol 3-phosphate + tetradecenoate  (cytosol)
   Genes: KN046818_1_4798

33. Phospholipase A2 (phosphatidate, n-C16:0) (periplasm), EC 3.1.1.4
   H2O + 1,2-dihexadecanoyl-sn-glycerol 3-phosphate → H+ + Palmitate + 1-hexadecanoyl-sn-glycerol 3-phosphate  (cytosol)
   Genes: KN046818_1_4798

34. Phospholipase A2 (phosphatidate, n-C16:1) (periplasm), EC 3.1.1.4
   H2O + 1,2-dihexadec-9-enoyl-sn-glycerol 3-phosphate → H+ + 1-hexadec-9-enoyl-sn-glycerol 3-phosphate + hexadecenoate  (cytosol)
   Genes: KN046818_1_4798

35. Phospholipase A2 (phosphatidate, n-C18:0) (periplasm), EC 3.1.1.4
   H2O + 1,2-dioctadecanoyl-sn-glycerol 3-phosphate → 2 H+ + 1-octadecanoyl-sn-glycerol 3-phosphate + ocdca  (cytosol)
   Genes: KN046818_1_4798

36. Phospholipase A2 (phosphatidate, n-C18:1) (periplasm), EC 3.1.1.4
   H2O + 1,2-dioctadec-11-enoyl-sn-glycerol 3-phosphate → H+ + 1-octadec-11-enoyl-sn-glycerol 3-phosphate + octadecenoate  (cytosol)
   Genes: KN046818_1_4798

37. Phospholipase A2 (phosphatidylethanolamine, n-C12:0) (periplasm), EC 3.1.1.4
   H2O + phosphatidylethanolamine didodecanoyl → H+ + ddca + 1-Acyl-sn-glycero-3-phosphoethanolamine dodecanoyl  (cytosol)
   Genes: KN046818_1_4798

38. Phospholipase A2 (phosphatidylethanolamine, n-C14:0) (periplasm), EC 3.1.1.4
   H2O + phosphatidylethanolamine ditetradecanoyl → H+ + Myristic acid + 1-Acyl-sn-glycero-3-phosphoethanolamine tetradecanoyl  (cytosol)
   Genes: KN046818_1_4798

39. Phospholipase A2 (phosphatidylethanolamine, n-C14:1) (periplasm), EC 3.1.1.4
   H2O + phosphatidylethanolamine ditetradec-7-enoyl → H+ + tetradecenoate + 1-Acyl-sn-glycero-3-phosphoethanolamine tetradec-7-enoyl  (cytosol)
   Genes: KN046818_1_4798

40. Phospholipase A2 (phosphatidylethanolamine, n-C16:0) (periplasm), EC 3.1.1.4
   H2O + phosphatidylethanolamine dihexadecanoyl → H+ + Palmitate + 1-Acyl-sn-glycero-3-phosphoethanolamine hexadecanoyl  (cytosol)
   Genes: KN046818_1_4798

41. Phospholipase A2 (phosphatidylethanolamine, n-C16:1) (periplasm), EC 3.1.1.4
   H2O + phosphatidylethanolamine dihexadec-9enoyl → H+ + hexadecenoate + 1-Acyl-sn-glycero-3-phosphoethanolamine hexadec-9-enoyl  (cytosol)
   Genes: KN046818_1_4798

42. Phospholipase A2 (phosphatidylethanolamine, n-C18:1) (periplasm), EC 3.1.1.4
   H2O + phosphatidylethanolamine dioctadec-11-enoyl → H+ + octadecenoate + L-2-Lysophosphatidylethanolamine  (cytosol)
   Genes: KN046818_1_4798

43. Phospholipase A2 (phosphatidylglycerol, n-C12:0) (periplasm), EC 3.1.1.4
   H2O + Phosphatidylglycerol didodecanoyl → H+ + ddca + 1-Acyl-sn-glycero-3-phosphoglycerol dodecanoyl  (cytosol)
   Genes: KN046818_1_4798

44. Phospholipase A2 (phosphatidylglycerol, n-C14:0) (periplasm), EC 3.1.1.4
   H2O + Phosphatidylglycerol ditetradecanoyl → H+ + Myristic acid + 1-Acyl-sn-glycero-3-phosphoglycerol tetradecanoyl  (cytosol)
   Genes: KN046818_1_4798

45. Phospholipase A2 (phosphatidylglycerol, n-C14:1) (periplasm), EC 3.1.1.4
   H2O + Phosphatidylglycerol ditetradec-7-enoyl → H+ + tetradecenoate + 1-Acyl-sn-glycero-3-phosphoglycerol tetradec-7-enoyl  (cytosol)
   Genes: KN046818_1_4798

46. Phospholipase A2 (phosphatidylglycerol, n-C16:0) (periplasm), EC 3.1.1.4
   H2O + Phosphatidylglycerol dihexadecanoyl → H+ + Palmitate + 1-Acyl-sn-glycero-3-phosphoglycerol hexadecanoyl  (cytosol)
   Genes: KN046818_1_4798

47. Phospholipase A2 (phosphatidylglycerol, n-C16:1) (periplasm), EC 3.1.1.4
   H2O + Phosphatidylglycerol dihexadec-9-enoyl → H+ + hexadecenoate + 1-Acyl-sn-glycero-3-phosphoglycerol hexadec-9-enoyl  (cytosol)
   Genes: KN046818_1_4798

48. Phospholipase A2 (phosphatidylglycerol, n-C18:0) (periplasm), EC 3.1.1.4
   H2O + Phosphatidylglycerol dioctadecanoyl → H+ + ocdca + 1-Acyl-sn-glycero-3-phosphoglycerol octadecanoyl  (cytosol)
   Genes: KN046818_1_4798

49. Phospholipase A2 (phosphatidylglycerol, n-C18:1) (periplasm), EC 3.1.1.4
   H2O + Phosphatidylglycerol dioctadec-11-enoyl → H+ + octadecenoate + 1-Acyl-sn-glycero-3-phosphoglycerol octadec-11-enoyl  (cytosol)
   Genes: KN046818_1_4798

Subsystem: phospholipases